Pathway: Nucleotide metabolism - Thermococcus nautili
KEGG pathway tnu01232
Organism: Thermococcus nautili (Prokaryotes > Archaea > Methanobacteriota > Thermococcus)
Derived from the reference map by orthology, which does not show that the pathway is active here.
Class: Pathway map

Pyrimidine ribonucleotide biosynthesis, UMP => UDP/UTP,CDP/CTP (module M00052, complete in this genome):
Step 1: UMP <=> UDP. ATP + UMP <=> ADP + UDP (R00158, EC 2.7.4.22). Catalysed by uridylate kinase: BD01_1544.
Step 2: UDP <=> UTP. ATP + UDP <=> ADP + UTP (R00156, EC 2.7.4.6). Catalysed by nucleoside-diphosphate kinase: BD01_0614.
Step 3: UTP => CTP. ATP + UTP + Ammonia <=> ADP + Orthophosphate + CTP (R00571, EC 6.3.4.2). Catalysed by CTP synthase: BD01_0360. Alternatively: ATP + UTP + L-Glutamine + H2O <=> ADP + Orthophosphate + CTP + L-Glutamate (R00573, EC 6.3.4.2). Catalysed by CTP synthase: BD01_0360.
Step 4: CTP <=> CDP. ATP + CDP <=> ADP + CTP (R00570, EC 2.7.4.6). Catalysed by nucleoside-diphosphate kinase: BD01_0614.

Adenine ribonucleotide biosynthesis, IMP => ADP,ATP (module M00049, complete in this genome):
Step 1: IMP => N6-(1,2-Dicarboxyethyl)-AMP. GTP + IMP + L-Aspartate <=> GDP + Orthophosphate + N6-(1,2-Dicarboxyethyl)-AMP (R01135, EC 6.3.4.4). Catalysed by adenylosuccinate synthase: BD01_0831.
Step 2: N6-(1,2-Dicarboxyethyl)-AMP => AMP. N6-(1,2-Dicarboxyethyl)-AMP <=> Fumarate + AMP (R01083, EC 4.3.2.2). Catalysed by adenylosuccinate lyase: BD01_0890.
Step 3: AMP <=> ADP. ATP + AMP <=> 2 ADP (R00127, EC 2.7.4.3). Catalysed by adenylate kinase: BD01_0965, BD01_2173, BD01_2264; adenylate kinase: BD01_1021.
Step 4: ADP <=> ATP. ATP + NDP <=> ADP + Nucleoside triphosphate (R00331, EC 2.7.4.6). Catalysed by nucleoside-diphosphate kinase: BD01_0614.

Deoxyribonucleotide biosynthesis, ADP/GDP/CDP/UDP => dATP/dGTP/dCTP/dUTP (module M00053, partly present):
Step 1: ADP => dADP. dADP + Thioredoxin disulfide + H2O <=> Thioredoxin + ADP (R02017, EC 1.17.4.1). Catalysed by ribonucleoside-diphosphate reductase alpha chain: BD01_1469.
Step 2: dADP <=> dATP. ATP + dADP <=> ADP + dATP (R01137, EC 2.7.4.6). Catalysed by nucleoside-diphosphate kinase: BD01_0614.
Step 3: New starting compound: GDP => dGDP. dGDP + Thioredoxin disulfide + H2O <=> GDP + Thioredoxin (R02019, EC 1.17.4.1). Catalysed by ribonucleoside-diphosphate reductase alpha chain: BD01_1469.
Step 4: dGDP <=> dGTP. ATP + dGDP <=> ADP + dGTP (R01857, EC 2.7.4.6). Catalysed by nucleoside-diphosphate kinase: BD01_0614.
Step 5: New starting compound: CDP => dCDP. dCDP + Thioredoxin disulfide + H2O <=> Thioredoxin + CDP (R02024, EC 1.17.4.1). Catalysed by ribonucleoside-diphosphate reductase alpha chain: BD01_1469.
Step 6: dCDP <=> dCTP. ATP + dCDP <=> ADP + dCTP (R02326, EC 2.7.4.6). Catalysed by nucleoside-diphosphate kinase: BD01_0614.
Step 7: New starting compound: UDP <=> dUDP. dUDP + Thioredoxin disulfide + H2O <=> Thioredoxin + UDP (R02018, EC 1.17.4.1). Catalysed by ribonucleoside-diphosphate reductase alpha chain: BD01_1469.
Step 8: dUDP <=> dUTP. ATP + dUDP <=> ADP + dUTP (R02331, EC 2.7.4.6). Catalysed by nucleoside-diphosphate kinase: BD01_0614.

Pyrimidine deoxyribonucleotide biosynthesis, UDP => dTTP (module M00938, partly present):
Step 1: UDP <=> dUDP. Reaction R02018 (BD01_1469), as in step 7 of module M00053.
Step 2: dUDP <=> dUTP. Reaction R02331 (BD01_0614), as in step 8 of module M00053.
Step 3: dUTP => dUMP. Reaction R02100. No gene is listed for this step.
Step 4: dUMP => dTMP. 5,10-Methylenetetrahydrofolate + dUMP + NADPH + H+ <=> Tetrahydrofolate + dTMP + NADP+ (R06613, EC 2.1.1.148). Catalysed by thymidylate synthase (FAD): BD01_0269.
Step 5: dTMP => dTDP. ATP + dTMP <=> ADP + dTDP (R02094, EC 2.7.4.9). Catalysed by dTMP kinase: BD01_0023.
Step 6: dTDP <=> dTTP. ATP + dTDP <=> ADP + dTTP (R02093, EC 2.7.4.6). Catalysed by nucleoside-diphosphate kinase: BD01_0614.

Guanine ribonucleotide biosynthesis, IMP => GDP,GTP (module M00050, partly present):
Step 1: IMP => Xanthosine 5'-phosphate. IMP + NAD+ + H2O <=> Xanthosine 5'-phosphate + NADH + H+ (R01130, EC 1.1.1.205). Catalysed by IMP dehydrogenase: BD01_1305.
Step 2: Xanthosine 5'-phosphate => GMP. ATP + Xanthosine 5'-phosphate + Ammonia <=> AMP + Diphosphate + GMP (R01230, EC 6.3.5.2). Catalysed by GMP synthase (glutamine-hydrolysing): BD01_1738, BD01_1741. Alternatively: ATP + Xanthosine 5'-phosphate + L-Glutamine + H2O <=> AMP + Diphosphate + GMP + L-Glutamate (R01231, EC 6.3.5.2). Catalysed by GMP synthase (glutamine-hydrolysing): BD01_1738, BD01_1741.
Step 3: GMP <=> GDP. Reaction R00332. No gene is listed for this step.
Step 4: GDP <=> GTP. ATP + GDP <=> ADP + GTP (R00330, EC 2.7.4.6). Catalysed by nucleoside-diphosphate kinase: BD01_0614.

Further reactions:
- IMP => Inosine. IMP + H2O <=> Inosine + Orthophosphate (R01126, EC 3.1.3.5). Catalysed by 5'/3'-nucleotidase: BD01_0786.
- AMP => Adenosine. AMP + H2O <=> Adenosine + Orthophosphate (R00183, EC 3.1.3.5). Catalysed by 5'/3'-nucleotidase: BD01_0786.
- GMP => Guanosine. GMP + H2O <=> Guanosine + Orthophosphate (R01227, EC 3.1.3.5). Catalysed by 5'/3'-nucleotidase: BD01_0786.
- Guanosine <=> Guanine. Guanosine + Orthophosphate <=> Guanine + alpha-D-Ribose 1-phosphate (R02147, EC 2.4.2.15). Catalysed by guanosine phosphorylase: BD01_2216.
- AMP => Adenine. AMP + Orthophosphate <=> Adenine + D-Ribose 1,5-bisphosphate (R10836, EC 2.4.2.57). Catalysed by AMP phosphorylase: BD01_1010.
- dGMP => Deoxyguanosine. dGMP + H2O <=> Deoxyguanosine + Orthophosphate (R01968, EC 3.1.3.5). Catalysed by 5'/3'-nucleotidase: BD01_0786.
- Uracil => UMP. UMP + Diphosphate <=> Uracil + 5-Phospho-alpha-D-ribose 1-diphosphate (R00966, EC 2.4.2.9). Catalysed by uracil phosphoribosyltransferase: BD01_0085.
- UMP => Uridine. UMP + H2O <=> Uridine + Orthophosphate (R00963, EC 3.1.3.5). Catalysed by 5'/3'-nucleotidase: BD01_0786.
- UMP => Uracil. UMP + Orthophosphate <=> Uracil + D-Ribose 1,5-bisphosphate (R10838, EC 2.4.2.57). Catalysed by AMP phosphorylase: BD01_1010.
- Uridine <=> Uracil. Uridine + Orthophosphate <=> Uracil + alpha-D-Ribose 1-phosphate (R01876, EC 2.4.2.3). Catalysed by uridine phosphorylase: BD01_2222.
- CMP => Cytidine. CMP + H2O <=> Cytidine + Orthophosphate (R00511, EC 3.1.3.5). Catalysed by 5'/3'-nucleotidase: BD01_0786.
- Cytidine => CMP. ATP + Cytidine <=> ADP + CMP (R00513, EC 2.7.1.213). Catalysed by cytidine kinase: BD01_1774.
- CMP <=> CDP. ATP + CMP <=> ADP + CDP (R00512, EC 2.7.4.25). Catalysed by CMP/dCMP kinase: BD01_2176.
- CMP => Cytosine. CMP + Orthophosphate <=> Cytosine + D-Ribose 1,5-bisphosphate (R10837, EC 2.4.2.57). Catalysed by AMP phosphorylase: BD01_1010.
- dCMP => dUMP. dCMP + H2O <=> dUMP + Ammonia (R01663, EC 3.5.4.12). Catalysed by dCMP deaminase: BD01_1284.
- dUMP => dUDP. ATP + dUMP <=> ADP + dUDP (R02098, EC 2.7.4.9). Catalysed by dTMP kinase: BD01_0023.
- dUMP => Deoxyuridine. dUMP + H2O <=> Deoxyuridine + Orthophosphate (R02102, EC 3.1.3.5). Catalysed by 5'/3'-nucleotidase: BD01_0786.
- Deoxyuridine => dUMP. ATP + Deoxyuridine <=> ADP + dUMP (R02099, EC 2.7.1.21). Catalysed by thymidine kinase: BD01_1641.
- dCMP => Deoxycytidine. dCMP + H2O <=> Deoxycytidine + Orthophosphate (R01664, EC 3.1.3.5). Catalysed by 5'/3'-nucleotidase: BD01_0786.
- dCMP <=> dCDP. ATP + dCMP <=> ADP + dCDP (R01665, EC 2.7.4.25). Catalysed by CMP/dCMP kinase: BD01_2176.
- dCTP => dUTP. dCTP + H2O <=> dUTP + Ammonia (R02325, EC 3.5.4.13). Catalysed by dCTP deaminase: BD01_0039.
- dTMP => Thymidine. dTMP + H2O <=> Thymidine + Orthophosphate (R01569, EC 3.1.3.5). Catalysed by 5'/3'-nucleotidase: BD01_0786.
- Thymidine => dTMP. ATP + Thymidine <=> ADP + dTMP (R01567, EC 2.7.1.21). Catalysed by thymidine kinase: BD01_1641.
- dTTP => dTMP. dTTP + H2O <=> dTMP + Diphosphate (R11323, EC 3.6.1.-). Catalysed by nucleoside triphosphate pyrophosphatase: BD01_0810.
- Xanthosine 5'-phosphate => Xanthosine. Xanthosine 5'-phosphate + H2O <=> Xanthosine + Orthophosphate (R02719, EC 3.1.3.5). Catalysed by 5'/3'-nucleotidase: BD01_0786.
- ATP => ADP. ATP + H2O <=> ADP + Orthophosphate (R00086, EC 3.6.1.15). Catalysed by nucleoside-triphosphatase: BD01_0894.
- ATP => dATP. ATP + Formate <=> dATP + CO2 + H2O (R11634, EC 1.1.98.6). Catalysed by ribonucleoside-triphosphate reductase (formate): BD01_1292.
- GTP => dGTP. GTP + Formate <=> dGTP + CO2 + H2O (R11633, EC 1.1.98.6). Catalysed by ribonucleoside-triphosphate reductase (formate): BD01_1292.
- UTP => UMP. UTP + H2O <=> UMP + Diphosphate (R00662, EC 3.6.1.-). Catalysed by nucleoside triphosphate pyrophosphatase: BD01_0810.
- UTP => dUTP. UTP + Formate <=> dUTP + CO2 + H2O (R11635, EC 1.1.98.6). Catalysed by ribonucleoside-triphosphate reductase (formate): BD01_1292.
- CTP => CMP. CTP + H2O <=> CMP + Diphosphate (R00515, EC 3.6.1.-). Catalysed by nucleoside triphosphate pyrophosphatase: BD01_0810.
- CTP => dCTP. CTP + Formate <=> dCTP + CO2 + H2O (R11636, EC 1.1.98.6). Catalysed by ribonucleoside-triphosphate reductase (formate): BD01_1292.
- XTP => Xanthosine 5'-phosphate. XTP + H2O <=> Xanthosine 5'-phosphate + Diphosphate (R02720, EC 3.6.1.66). Catalysed by XTP/dITP diphosphohydrolase: BD01_1860.
- dIDP <=> dITP. ATP + dIDP <=> ADP + dITP (R03530, EC 2.7.4.6). Catalysed by nucleoside-diphosphate kinase: BD01_0614.
- dITP => 2'-Deoxyinosine 5'-phosphate. dITP + H2O <=> 2'-Deoxyinosine 5'-phosphate + Diphosphate (R03531, EC 3.6.1.66). Catalysed by XTP/dITP diphosphohydrolase: BD01_1860.
- 2'-Deoxyinosine 5'-phosphate => Deoxyinosine. 2'-Deoxyinosine 5'-phosphate + H2O <=> Deoxyinosine + Orthophosphate (R12958, EC 3.1.3.5). Catalysed by 5'/3'-nucleotidase: BD01_0786.
- XTP => XDP. XTP + H2O <=> XDP + Orthophosphate (R12589, EC 3.6.1.73). Catalysed by inosine/xanthosine triphosphatase: BD01_1453.
- ITP => IDP. ITP + H2O <=> IDP + Orthophosphate (R00719, EC 3.6.1.73). Catalysed by inosine/xanthosine triphosphatase: BD01_1453.
- IDP <=> ITP. ATP + IDP <=> ADP + ITP (R00722, EC 2.7.4.6). Catalysed by nucleoside-diphosphate kinase: BD01_0614.
- dAMP <=> dADP. ATP + dAMP <=> ADP + dADP (R01547, EC 2.7.4.3). Catalysed by adenylate kinase: BD01_0965, BD01_2173, BD01_2264; adenylate kinase: BD01_1021.
- dAMP => Deoxyadenosine. dAMP + H2O <=> Deoxyadenosine + Orthophosphate (R02088, EC 3.1.3.5). Catalysed by 5'/3'-nucleotidase: BD01_0786.

Modules complete in this genome:
- Adenine ribonucleotide biosynthesis, IMP => ADP,ATP (M00049)
- Pyrimidine ribonucleotide biosynthesis, UMP => UDP/UTP,CDP/CTP (M00052)
